SRR9206025.asm1 (Gibbons-Lab/2021_microbiome_course_data): Fatty acid synthesis
Organism: an organism or community that the file does not name
4 reactions and 8 genes.
The model file names no subsystems; reactions are grouped by the subsystem or pathway that their identifiers have in BiGG, VMH, KEGG or MetaCyc, so a group may be only a fragment of its pathway.

- Dodecanoyl-ACP (n-C12:0ACP) + 2 H+ + Malonyl-[acyl-carrier protein] + NADPH -> Acyl carrier protein + CO2 + H2O + NADP+ + Cis-tetradec-7-enoyl-[acyl-carrier protein] (n-C14:1) in the cytosol. Fatty acid biosynthesis (n-C14:1), encoded by (k141_40_145 and k141_77_22 and k141_83_47 and k141_89_83 and k141_93_6) or (k141_50_17 and k141_77_22 and k141_83_47 and k141_89_83 and k141_93_6).
- Acetyl-CoA + 23 H+ + 8 Malonyl CoA + 16 NADPH -> 8 CO2 + 9 CoA + 7 H2O + 16 NADP+ + Octadecanoate (n-C18:0) in the cytosol. B-ketoacyl synthetase (octadecanoate) (EC 2.3.1.41), encoded by (k141_109_46 and k141_50_17 and k141_83_47 and k141_93_6) or (k141_112_4 and k141_50_17 and k141_83_47 and k141_89_83 and k141_93_6).
- Acetyl-CoA + 22 H+ + 8 Malonyl CoA + 15 NADPH -> 8 CO2 + 9 CoA + 7 H2O + 15 NADP+ + Octadecenoate (n-C18:1) in the cytosol. B-ketoacyl synthetase (n-C18:1), encoded by (k141_109_46 and k141_50_17 and k141_83_47 and k141_93_6) or (k141_112_4 and k141_50_17 and k141_83_47 and k141_89_83 and k141_93_6).
- Acetyl-CoA + 19 H+ + 7 Malonyl CoA + 13 NADPH -> 7 CO2 + 8 CoA + 6 H2O + Hexadecenoate (n-C16:1) + 13 NADP+ in the cytosol. B-ketoacyl synthetase (n-C16:1), encoded by (k141_109_46 and k141_50_17 and k141_83_47 and k141_93_6) or (k141_112_4 and k141_50_17 and k141_83_47 and k141_89_83 and k141_93_6).

Genes: k141_40_145, k141_77_22, k141_83_47, k141_89_83, k141_93_6, k141_50_17, k141_109_46, k141_112_4